adenosine deoxyribonucleotides de novo biosynthesis II in an organism or community that the file does not name
Subsystem of bin_026 (David-Lee86/min-com-choc), a genome-scale metabolic model of an organism or community that the file does not name. It holds 4 reactions and 25 genes.

- ADP + a reduced NrdH glutaredoxin-like protein => dADP + an oxidized NrdH glutaredoxin-like protein + H2O in the cytosol. RXN0-747, encoded by (bin_026_contig446_885_1091_-) or (bin_026_contig3_1228_1959_+) or (bin_026_contig3_3779_4042_+) or (bin_026_contig446_560_748_-) or (bin_026_contig446_1_504_-) or (bin_026_contig5_11230_11745_+) or (bin_026_contig3_2276_2779_+) or (bin_026_contig5_8590_8964_+) or (bin_026_contig5_10428_10757_+) or (bin_026_contig3_3604_3834_+) or (bin_026_contig5_9168_9446_+) or (bin_026_contig446_1105_1698_-) or (bin_026_contig3_1978_2436_+) or (bin_026_contig3_1016_1276_+) or (bin_026_contig3_2907_3215_+) or (bin_026_contig5_10782_11219_+) or (bin_026_contig446_383_529_-) or (bin_026_contig3_624_965_+) or (bin_026_contig5_9611_10216_+) or (bin_026_contig3_3398_3544_+).
- ATP + dADP => ADP + dATP in the cytosol. ATP:nucleoside-diphosphate phosphatransferase, encoded by bin_026_contig64_7129_7557_-.
- ADP + a reduced thioredoxin => dADP + an oxidized thioredoxin + H2O in the cytosol. ADP reductase, encoded by (bin_026_contig446_885_1091_-) or (bin_026_contig3_1228_1959_+) or (bin_026_contig3_3779_4042_+) or (bin_026_contig446_560_748_-) or (bin_026_contig446_1_504_-) or (bin_026_contig5_11230_11745_+) or (bin_026_contig3_2276_2779_+) or (bin_026_contig5_8590_8964_+) or (bin_026_contig5_10428_10757_+) or (bin_026_contig3_3604_3834_+) or (bin_026_contig5_9168_9446_+) or (bin_026_contig446_1105_1698_-) or (bin_026_contig3_1978_2436_+) or (bin_026_contig3_1016_1276_+) or (bin_026_contig3_2907_3215_+) or (bin_026_contig5_10782_11219_+) or (bin_026_contig446_383_529_-) or (bin_026_contig3_624_965_+) or (bin_026_contig5_9611_10216_+) or (bin_026_contig3_3398_3544_+).
- formate + ATP + H+ => CO2 + dATP + H2O in the cytosol. RXN0-745, encoded by (bin_026_contig462_6136_6498_+) or (bin_026_contig462_4350_5027_+) or (bin_026_contig462_5009_5374_+) or (bin_026_contig462_5679_6164_+).